One subsystem of Geobacillus_kaustophilus_HTA426_SEED_model (yw595/SEED), a genome-scale metabolic model of Geobacillus kaustophilus HTA426: 25 reactions and 15 genes.

1. adenosylcobinamide amidohydrolase, EC 3.5.1.90
   1-Aminopropan-2-ol + Adenosylcobyric acid <=> H2O + Adenosyl cobinamide  (cytosol)
   Genes: peg.1080

2. Adenosyl cobinamide kinase, EC 2.7.1.156
   ATP + Adenosyl cobinamide <=> ADP + H+ + Adenosyl cobinamide phosphate  (cytosol)
   Genes: peg.1077

3. adenosylcobyric acid:(R)-1-aminopropan-2-yl phosphate ligase, EC 6.3.1.10
   ATP + (R)-1-Aminopropan-2-yl phosphate + Adenosylcobyric acid <=> ADP + Phosphate + 2 H+ + Adenosyl cobinamide phosphate  (cytosol)
   Genes: peg.1079

4. rxn04413, EC 2.7.1.156
   GTP + Adenosyl cobinamide <=> GDP + H+ + Adenosyl cobinamide phosphate  (cytosol)
   Genes: peg.1077

5. adenosylcobyric acid:(R)-1-aminopropan-2-ol ligase (ADP-forming), EC 6.3.1.10
   ATP + 1-Aminopropan-2-ol + Adenosylcobyric acid <=> ADP + Phosphate + H+ + Adenosyl cobinamide  (cytosol)
   Genes: peg.1079

6. ATP:cobinamide Cobeta-adenosyltransferase, EC 2.5.1.17
   ATP + Cobinamide <=> Triphosphate + Adenosyl cobinamide  (cytosol)
   Genes: (peg.1067) or (peg.640)

7. cob(I)alamin adenosyltransferase, EC 2.5.1.17
   ATP + Cbl <=> Calomide + Triphosphate  (cytosol)
   Genes: (peg.1067) or (peg.640)

8. precorrin-6Y:NADP+ oxidoreductase, EC 1.3.1.54
   NADP + Precorrin 6B <=> NADPH + H+ + Precorrin 6A  (cytosol)
   Genes: peg.652

9. S-Adenosyl-L-methionine:precorrin-4 C20-methyltransferase, EC 2.1.1.130
   S-Adenosyl-L-methionine + H+ + Precorrin 2 <=> S-Adenosyl-homocysteine + Precorrin 3A  (cytosol)
   Genes: peg.648

10. rxn07588, EC 2.1.1.-, 2.1.1.132
   S-Adenosyl-L-methionine + Cobalt-precorrin 6B <=> S-Adenosyl-homocysteine + H+ + Cobalt-precorrin 7  (cytosol)
   Genes: peg.649

11. cobalt-precorrin-4 methyltransferase, EC 2.1.1.133
   S-Adenosyl-L-methionine + Cobalt-precorrin 4 <=> S-Adenosyl-homocysteine + Cobalt-precorrin 5  (cytosol)
   Genes: peg.647

12. rxn07589, EC 2.1.1.196
   S-Adenosyl-L-methionine + Cobalt-precorrin 7 <=> CO2 + S-Adenosyl-homocysteine + Cobalt-precorrin 8  (cytosol)
   Genes: peg.649

13. S-adenosyl-L-methionine:cobalt-factor-II C20-methyltransferase, EC 2.1.1.151
   S-Adenosyl-L-methionine + Cobalt-precorrin 2 <=> S-Adenosyl-homocysteine + H+ + Cobalt-precorrin 3  (cytosol)
   Genes: peg.648

14. S-Adenosyl-L-methionine:precorrin-3B C17-methyltransferase, EC 2.1.1.131
   S-Adenosyl-L-methionine + Precorrin 3B <=> S-Adenosyl-homocysteine + 2 H+ + Precorrin 4  (cytosol)
   Genes: peg.654

15. rxn07587, EC 2.1.1.195
   S-Adenosyl-L-methionine + Cobalt-precorrin 5B <=> S-Adenosyl-homocysteine + H+ + Cobalt-precorrin 6  (cytosol)
   Genes: peg.650

16. S-Adenosyl-L-methionine:1-precorrin-6Y C5,15-methyltransferase, EC 2.1.1.132
   2 S-Adenosyl-L-methionine + Precorrin 6B <=> CO2 + 2 S-Adenosyl-homocysteine + 2 H+ + Precorrin 8  (cytosol)
   Genes: peg.649

17. S-adenosyl-L-methionine:precorrin-4 C11 methyltransferase, EC 2.1.1.133
   S-Adenosyl-L-methionine + Precorrin 4 <=> S-Adenosyl-homocysteine + H+ + Precorrin 5  (cytosol)
   Genes: peg.647

18. precorrin-3B C17-methyltransferase, EC 2.1.1.131
   S-Adenosyl-L-methionine + Cobalt-precorrin 3 <=> S-Adenosyl-homocysteine + H+ + Cobalt-precorrin 4  (cytosol)
   Genes: peg.654

19. Precorrin 8X 11,12-methylmutase, EC 5.4.1.2
   H+ + Precorrin 8 <=> Hydrogenobyrinate  (cytosol)
   Genes: peg.651

20. Hydrogenobyrinate  <=> Hydrogenobyrinate a,c diamide
   H2O + 2 ATP + 2 L-Glutamine + Hydrogenobyrinate <=> 2 ADP + PPi + 2 L-Glutamate + Hydrogenobyrinate diamide  (cytosol)
   Genes: peg.645

21. rxn06979, EC 6.3.1.-
   2 H2O + 2 ATP + 2 L-Glutamine + Cobyrinate <=> 2 ADP + 2 Phosphate + 2 L-Glutamate + 2 H+ + Cob(II)yrinate diamide  (cytosol)
   Genes: peg.645

22. precorrin-6A reductase, EC 1.3.1.54
   NADPH + H+ + Cobalt-precorrin 6 <=> NADP + Cobalt-precorrin 6B  (cytosol)
   Genes: peg.652

23. precorrin-8X methylmutase, EC 5.4.1.2
   Cobalt-precorrin 8 <=> Cobyrinate  (cytosol)
   Genes: peg.651

24. rxn07586, EC 3.7.1.12
   H2O + Cobalt-precorrin 5 <=> H+ + Acetaldehyde + Cobalt-precorrin 5B  (cytosol)
   Genes: peg.646

25. sirohydrochlorin cobalt-lyase, EC 4.99.1.3
   2 H+ + Co2+ + Sirohydrochlorin <=> Cobalt-precorrin 2  (cytosol)
   Genes: peg.653

Genes: peg.1080, peg.652, peg.1077, peg.646, peg.1079, peg.645, peg.649, peg.647, peg.648, peg.651, peg.653, peg.654, peg.1067, peg.640, peg.650

Subsystem: Coenzyme B12 biosynthesis